inosine-5'-phosphatebiosynthesisII, inosine-5'-phosphatebiosynthesisI in an organism or community that the file does not name
Subsystem of PlantCoreMetabolism v2.0.0 (corihart/Thesis_code), a genome-scale metabolic model of an organism or community that the file does not name. It holds 4 reactions.

1. SAICARSYN-RXN:Phosphoribosylaminoimidazole-succinocarboxamide synthetase, EC 6.3.2.6
   0.1 aATP + L-ASPARTATE + 0.88 PHOSPHORIBOSYL-CARBOXY-AMINOIMIDAZOLE + 0.9 ATP + 0.12 aPHOSPHORIBOSYL-CARBOXY-AMINOIMIDAZOLE → P-RIBOSYL-4-SUCCCARB-AMINOIMIDAZOLE + 0.2 aADP + Pi + 0.8 ADP + 1.02 H+  (plastid)

2. AICARSYN-RXN:Adenylosuccinate lyase, EC 4.3.2.2
   P-RIBOSYL-4-SUCCCARB-AMINOIMIDAZOLE → Fumarate + AICAR  (plastid)

3. AICARTRANSFORM-RXN:Phosphoribosylaminoimidazolecarboxamide formyltransferase, EC 2.1.2.3
   10-FORMYL-THF + AICAR → Tetrahydrofolate + PHOSPHORIBOSYL-FORMAMIDO-CARBOXAMIDE  (plastid)

4. IMPCYCLOHYDROLASE-RXN:NIL, EC 3.5.4.10
   PHOSPHORIBOSYL-FORMAMIDO-CARBOXAMIDE → H2O + IMP  (plastid)